AGORA2 Staphylococcus aureus M0328: Butanoate metabolism
Organism: Staphylococcus aureus M0328
5 reactions and 5 genes.

reaction | equation | compartment | EC | gene rule | PMID
acetolactate decarboxylase | (S)-2-Acetolactate + H+ → (R)-Acetoin + CO2 | cytosol | 4.1.1.5 | SYG_RS12805 or SYG_RS14720 | -
acetoin dehydrogenase complex | (R)-Acetoin + CoA + NAD+ ⇌ Acetaldehyde + Acetyl-CoA + H+ + NADH | cytosol | 2.3.1.190 | - | -
R R butanediol dehydrogenase | R R 2 3 Butanediol + NAD+ ⇌ (R)-Acetoin + H+ + NADH | cytosol | 1.1.1.4 | SYG_RS15865 | -
acyl-CoA dehydrogenase (butanoyl-CoA) | crotonoyl-CoA(4-) + H+ + NADH ⇌ Butanoyl-CoA + NAD+ | cytosol | 1.3.8.1 | SYG_RS16105 or SYG_RS13175 | -
acyl-CoA dehydrogenase (hexanoyl-CoA) | H+ + trans-Hex-2-enoyl-CoA + NADH ⇌ Hexanoyl-CoA (n-C6:0CoA) + NAD+ | cytosol | 1.3.8.1 | SYG_RS13175 or SYG_RS16105 | -